AGORA2 Bacillus thuringiensis serovar konkukian str 97 27: Tyrosine metabolism
Organism: Bacillus thuringiensis serovar konkukian str 97 27
4 reactions and 6 genes.

reaction | equation | compartment | EC | gene rule | PMID
prephenate dehydrogenase | Nicotinamide adenine dinucleotide + Prephenate → 3-(4-hydroxyphenyl)pyruvate + Carbon dioxide + Nicotinamide adenine dinucleotide - reduced | cytosol | 1.3.1.12 | 281309.8.2861_15.peg | -
4-Hydroxyphenylpyruvate:Oxygen Oxidoreductase | 3-(4-hydroxyphenyl)pyruvate + O2 → Carbon dioxide + homogentisate | cytosol | 1.13.11.27 | BT9727_0213 | -
Tyrosine Transaminase | 2-Oxoglutarate + L-tyrosine ⇌ 3-(4-hydroxyphenyl)pyruvate + L-glutamate | cytosol | 2.6.1.1, 2.6.1.5, 2.6.1.57, 2.6.1.9 | 281309.8.1472_17_20.peg or 281309.8.1472_17_20.peg or 281309.8.1499_21.peg or 281309.8.2862_17_20.peg or 281309.8.2862_17_20.peg | -
PrephenateNADP+ oxidoreductase(decarboxylating) | Nicotinamide adenine dinucleotide phosphate + Prephenate → 3-(4-hydroxyphenyl)pyruvate + Carbon dioxide + Nicotinamide adenine dinucleotide phosphate - reduced | cytosol | 1.3.1.13 | BT9727_2695 | -